blankName (QuantitativeBiology/ai-hackathon-humangem): O-glycan metabolism
Organism: Homo sapiens
19 reactions and 31 genes.

1. MAR07197
   [protein] + serine → [protein]-L-serine + H2O  (cytosol)

2. MAR07436, EC 2.4.1.41
   [protein]-L-serine + UDP-N-acetyl-D-galactosamine → H+ + Tn-antigen + UDP  (Golgi apparatus)
   Genes: GALNT16 or GALNT7 or GALNT18 or GALNT3 or GALNT12 or GALNT8 or GALNT15 or GALNT5 or GALNT6 or GALNT1 or GALNT2 or GALNT13 or GALNT14 or GALNT10 or GALNTL6 or GALNT11 or GALNT9 or GALNT17 or GALNT4

3. MAR07174, EC 2.4.1.147
   Tn-antigen + UDP-N-acetylglucosamine → core 3 + H+ + UDP  (Golgi apparatus)
   Genes: B3GNT6

4. MAR07175, EC 2.4.1.148
   core 3 + UDP-N-acetylglucosamine → core 4 + H+ + UDP  (Golgi apparatus)
   Genes: GCNT3 or B3GNT6

5. MAR07180, EC 2.4.1.102
   Tn-antigen + UDP-N-acetylglucosamine → G00031 + H+ + UDP  (Golgi apparatus)
   Genes: GCNT3 or GCNT4 or GCNT1

6. MAR07181, EC 2.4.1.-
   G00031 + UDP-galactose → G00032 + H+ + UDP  (Golgi apparatus)
   Genes: B4GALT5

7. MAR07183, EC 2.4.99.3
   CMP-N-acetylneuraminate + Tn-antigen → CMP + H+ + sialyl-Tn antigen  (Golgi apparatus)
   Genes: ST6GALNAC1

8. MAR07438, EC 2.4.1.122
   Tn-antigen + UDP-galactose → H+ + T-antigen + UDP  (Golgi apparatus)
   Genes: C1GALT1 or C1GALT1C1

9. MAR07171, EC 2.4.99.4
   CMP-N-acetylneuraminate + T-antigen → CMP + H+ + sialyl-T antigen  (Golgi apparatus)
   Genes: ST3GAL1 or ST3GAL4 or ST3GAL2

10. MAR07172, EC 2.4.99.3
   CMP-N-acetylneuraminate + sialyl-T antigen → CMP + disialyl-T antigen + H+  (Golgi apparatus)
   Genes: ST6GALNAC1

11. MAR07440, EC 2.4.1.102
   T-antigen + UDP-N-acetylglucosamine → core 2 + H+ + UDP  (Golgi apparatus)
   Genes: GCNT3 or GCNT4 or GCNT1

12. MAR08255, EC 2.4.1.-
   core 2 + UDP-N-acetylglucosamine → glcnac-alpha-1,4-core 2 + H+ + UDP  (Golgi apparatus)
   Genes: A4GNT

13. MAR08254, EC 2.4.1.-
   T-antigen + UDP-N-acetylglucosamine → glcnac-alpha-1,4-core 1 + H+ + UDP  (Golgi apparatus)
   Genes: A4GNT

14. MAR08256
   Tn-antigen + UDP-N-acetyl-D-galactosamine → core 5 + H+ + UDP  (Golgi apparatus)

15. MAR08257
   Tn-antigen + UDP-N-acetylglucosamine → core 6 + H+ + UDP  (Golgi apparatus)
   Genes: GCNT1

16. MAR08258
   core 6 + UDP-galactose → F1alpha + H+ + UDP  (Golgi apparatus)

17. MAR08260
   Tn-antigen + UDP-N-acetyl-D-galactosamine → core 7 + H+ + UDP  (Golgi apparatus)

18. MAR08261
   Tn-antigen + UDP-galactose → core 8 + H+ + UDP  (Golgi apparatus)

19. Galnac Transferase, Golgi Apparatus, EC 2.4.1.41
   UDP-N-acetyl-D-galactosamine + Protein-Linked Serine Or Threonine Residue (O-Glycosylation Site) → H+ + Tn-antigen + UDP  (Golgi apparatus)
   Genes: GALNT7 or GALNT3 or GALNT12 or GALNT8 or GALNT15 or GALNT5 or GALNT6 or GALNT1 or GALNT2 or GALNT13 or GALNT14 or GALNT10 or GALNT11 or GALNT9 or GALNT4
   Evidence: PMID 10767557, 12417297, 12507512, 12634319, 15147861, 9765313

Genes: ST3GAL1, ST3GAL4, ST3GAL2, ST6GALNAC1, B3GNT6, GCNT3, GCNT4, GCNT1, B4GALT5, GALNT16, GALNT7, GALNT18, GALNT3, GALNT12, GALNT8, GALNT15, GALNT5, GALNT6, GALNT1, GALNT2, GALNT13, GALNT14, GALNT10, GALNTL6, GALNT11, GALNT9, GALNT17, GALNT4, C1GALT1, C1GALT1C1, A4GNT